EMBL GEMs Proteus mirabilis HI4320: Citric Acid Cycle
Organism: Proteus mirabilis HI4320
15 reactions and 21 genes.
The model file names no subsystems; reactions are grouped by the subsystem or pathway that their identifiers have in BiGG, VMH, KEGG or MetaCyc, so a group may be only a fragment of its pathway.

1. Fumarate reductase, EC 1.3.99.1
   2-Demethylmenaquinol 8 + Fumarate => 2-Demethylmenaquinone 8 + Succinate  (cytosol)
   Genes: frdC [WP_004245411_1] and frdD [WP_004245412_1] and PMI_RS17845 [WP_004248868_1] and frdA [WP_004252782_1]

2. Succinyl-CoA synthetase (ADP-forming), EC 6.2.1.5
   ATP + CoA + Succinate <=> ADP + Phosphate + Succinyl-CoA  (cytosol)
   Genes: sucC [WP_004244420_1] and sucD [WP_004244421_1]

3. Fumarase, EC 4.2.1.2
   Fumarate + H2O <=> L-Malate  (cytosol)
   Genes: fumC [WP_004243002_1]

4. Malate dehydrogenase, EC 1.1.1.37
   L-Malate + NAD+ <=> H+ + NADH + Oxaloacetate  (cytosol)
   Genes: mdh [WP_004246256_1]

5. Citrate synthase, EC 2.3.3.3
   Acetyl-CoA + H2O + Oxaloacetate => Citrate + CoA + H+  (cytosol)
   Genes: PMI_RS02775 [WP_004244410_1]

6. Aconitase, EC 4.2.1.3
   Citrate <=> Isocitrate  (cytosol)
   Genes: acnB [WP_004244067_1] or acnA [WP_004248112_1]

7. Aconitase (half-reaction B, Isocitrate hydro-lyase), EC 4.2.1.3
   Cis-Aconitate + H2O <=> Isocitrate  (cytosol)
   Genes: acnB [WP_004244067_1] or acnA [WP_004248112_1]

8. Isocitrate dehydrogenase (NADP), EC 1.1.1.42
   Isocitrate + NADP+ <=> 2-Oxoglutarate + CO2 + NADPH  (cytosol)
   Genes: icd [WP_004247120_1]

9. 2-Oxogluterate dehydrogenase, EC 2.3.1.61
   2-Oxoglutarate + CoA + NAD+ => CO2 + NADH + Succinyl-CoA  (cytosol)
   Genes: lpdA [WP_004244077_1] and sucA [WP_004244418_1] and odhB [WP_012367667_1]

10. Aconitase (half-reaction A, Citrate hydro-lyase), EC 4.2.1.3
   Citrate <=> Cis-Aconitate + H2O  (cytosol)
   Genes: acnB [WP_004244067_1] or acnA [WP_004248112_1]

11. Citrate lyase, EC 4.1.3.6
   Citrate => Acetate + Oxaloacetate  (cytosol)
   Genes: PMI_RS01120 [WP_012367517_1]

12. Malate dehydrogenase (ubiquinone 8 as acceptor)
   L-Malate + Ubiquinone-8 => Oxaloacetate + Ubiquinol-8  (cytosol)
   Genes: mqo [WP_012368161_1]

13. Malate dehydrogenase (menaquinone 8 as acceptor)
   L-Malate + Menaquinone 8 => Menaquinol 8 + Oxaloacetate  (cytosol)
   Genes: mqo [WP_012368161_1]

14. Fumarate reductase
   Fumarate + Menaquinol 8 => Menaquinone 8 + Succinate  (cytosol)
   Genes: frdC [WP_004245411_1] and frdD [WP_004245412_1] and PMI_RS17845 [WP_004248868_1] and frdA [WP_004252782_1]

15. Succinate dehydrogenase, EC 1.3.5.1
   FADH2 + Fumarate => FAD + Succinate  (cytosol)
   Genes: WP_004244414.1 and sdhA [WP_004244416_1] and PMI_RS02795 [WP_004244417_1] and sdhD [WP_012367666_1]

Genes: acnB, acnA, lpdA, sucA, odhB, PMI_RS01120, PMI_RS02775, frdC, frdD, PMI_RS17845, frdA, fumC, icd, mdh, mqo, WP_004244414.1, sdhA, PMI_RS02795, sdhD, sucC, sucD